Exchange and demand reactions in an organism or community that the file does not name
Subsystem of GCA_013304445.1 (dienerlab/2026_strain_course), a genome-scale metabolic model of an organism or community that the file does not name. It holds 170 reactions.

Boundary reactions, extracellular space, both ways: Phosphate; L-Glutamate; D-Glucose; Heme; Mn2+; Zn2+; L-Lysine; L-Aspartate; Sulfate; L-Arginine; L-Glutamine; Ornithine; Glycerol-3-phosphate; D-Ribose; Galactose; Putrescine; L-Histidine; Co2+; Xylose; L-Valine; L-Threonine; Maltose; Nitrate; L-Arabinose; Ni2+; Spermidine; Thiamin; fe3; H+; Uracil; Cytidine; XAN; Guanosine; L-Malate; Na+; L-Alanine; BIOT; L-Isoleucine; L-Tyrosine; L-Serine; PAN; Inosine; Adenosine; NH3; Acetate; L-Asparagine; Ca2+; Cu2+; Fe2+; D-Fructose; Fumarate; GLCN; Glycine; K+; LACT; L-Methionine; Molybdate; Nitrite; L-Rhamnose; Succinate; L-Tryptophan; L-Fucose; Cl-; ddca; Myristic acid; Palmitate; ocdca; octadecenoate; Mg; Sucrose; D-Arabinose; TRHL; D-Mannose; D-Mannitol; Stachyose; Folate; H2O; CO2; O2; Urea; Acetaldehyde; Ethanol; Formaldehyde; H2S; H2; indol; Nitrous oxide; Methanol; S-Adenosyl-L-methionine; Pyruvate; GSH; Formate; L-Leucine; D-Alanine; N-Acetyl-D-glucosamine; L-Proline; CELB; L-Lactate; Chorismate; Riboflavin; D-Lactate; Siroheme; Phenylalanine; Melibiose; Menaquinone 7; 1,2-Diacyl-sn-glycerol dioctadecanoyl.

Boundary reactions, extracellular space, leaves the system: Taurine; H2S2O3; Ferrichrome; L-Cysteine; Cd2+; GABA; L-Inositol; Amylotriose; Puromycin; Xanthosine; Cyanate; Decanoate; tetradecenoate; hexadecenoate; Hexanoate; octanoate; D-Galactonate; Hg2+; L-Idonate; Maltotetraose; Pb; Maltoheptaose; Maltodextrin; Itaconate; Clavulanate; (2,1-beta-D-fructan); beta-Lactose; Lacto-N-biose; Maltotridecaose-e0; Maltooctaose-e0; Maltohexaose-e0; Maltoundecaose-e0; starch (n=27, 3xalpha1-6, 23xalpha1-4)-e0; starch (n=19, 3xalpha1-6, 15xalpha1-4)-e0; Cellulose-e0; Xylan-b-1-4-e0; 5-Methylthio-D-ribose; Propionate; (R)-1,2-Propanediol; 1,2-Propanediol; HCN; DMSO; Methyl sulfide; D-Glyceraldehyde; H2O2; NO; Propanal; (CH3)3NO; MTTL; Methane; CO; N2; hn; n-Butanol; Acetone; 1,3-Propanediol; Skatole; L-Phenylalanine; NAD; GTP; D-Serine; Xylan-b-1-4-e0.

Boundary reactions, cytosol, leaves the system: p-Cresol; Biomass.